Path2Models BMID000000140206: Histidine metabolism
Organism: Cytophaga hutchinsonii (strain ATCC 33406 / NCIMB 9469)
19 reactions and 34 genes.
The model assigns no subsystems; reactions are grouped by the KEGG pathway of their KEGG reaction, so a group may be only a fragment of its pathway. Arrows are two-way because the pipeline did not curate directions.

- ATP + 5-phosphoribosyl diphosphate ⇌ diphosphate(3-) + 1-(5-phospho-D-ribosyl)-ATP in the intracellular. 1-(5-phospho-D-ribosyl)-ATP:diphosphate phospho-alpha-D-ribosyl-transferase (EC 2.4.2.17), encoded by CHU_1862 or MetaCyc_GJ83_1864_MONOMER.
- H(+) + diphosphate(3-) + 1-(5-phosphoribosyl)-5'-AMP ⇌ 1-(5-phospho-D-ribosyl)-ATP + H2O in the intracellular. Phosphoribosyl-ATP pyrophosphohydrolase (EC 3.6.1.31), encoded by CHU_2337 or MetaCyc_GJ83_2339_MONOMER.
- 3-(imidazol-4-yl)-2-oxopropyl phosphate(2-) + H2O ⇌ D-erythro-1-(imidazol-4-yl)glycerol 3-phosphate(2-) in the intracellular. D-erythro-1-(Imidazol-4-yl)glycerol 3-phosphate hydro-lyase (EC 4.2.1.19), encoded by CHU_1270 or MetaCyc_GJ83_1268_MONOMER.
- H(+) + D-erythro-1-(imidazol-4-yl)glycerol 3-phosphate(2-) + 5-amino-1-(5-phospho-D-ribosyl)imidazole-4-carboxamide(2-) + L-glutamate ⇌ 5-[(5-phospho-1-deoxy-D-ribulos-1-ylimino)methylamino]-1-(5-phospho-D-ribosyl)imidazole-4-carboxamide + L-glutamine zwitterion in the intracellular. R04558 (EC 2.4.2.-, 4.1.3.-), encoded by CHU_1273 or CHU_1271 or MetaCyc_GJ83_1269_MONOMER or MetaCyc_GJ83_1271_MONOMER.
- 1-(5-phospho-D-ribosyl)-5-[(5-phospho-D-ribosylamino)methylideneamino]imidazole-4-carboxamide(4-) ⇌ 5-[(5-phospho-1-deoxy-D-ribulos-1-ylimino)methylamino]-1-(5-phospho-D-ribosyl)imidazole-4-carboxamide in the intracellular. N-(5'-Phospho-D-ribosylformimino)-5-amino-1- (5''-phospho-D-ribosyl)-4-imidazolecarboxamide ketol-isomerase (EC 5.3.1.16), encoded by CHU_1272 or MetaCyc_GJ83_1270_MONOMER.
- 1-(5-phospho-D-ribosyl)-5-[(5-phospho-D-ribosylamino)methylideneamino]imidazole-4-carboxamide(4-) ⇌ 1-(5-phosphoribosyl)-5'-AMP + H2O in the intracellular. 1-(5-phospho-D-ribosyl)-AMP 1,6-hydrolase (EC 3.5.4.19), encoded by CHU_2337 or MetaCyc_GJ83_2339_MONOMER.
- H(+) + S-adenosyl-L-homocysteine + N(pros)-methyl-L-histidine ⇌ L-histidine zwitterion + S-adenosyl-L-methionine in the intracellular. S-adenosyl-L-methionine:L-histidine N-methyltransferase (EC 2.1.1.-), encoded by CHU_0062 or CHU_0146 or CHU_0374 or CHU_0756 or CHU_0963 or CHU_1226 or CHU_1468 or CHU_1514 or CHU_1562 or CHU_3031 or CHU_3050 or CHU_3295.
- NH4(+) + trans-urocanate ⇌ L-histidine zwitterion in the intracellular. L-histidine ammonia-lyase (urocanate-forming) (EC 4.3.1.3), encoded by CHU_2124 or MetaCyc_GJ83_2129_MONOMER.
- H2O + L-histidinal + NAD(+) ⇌ 2 H(+) + NADH(2-) + L-histidine zwitterion in the intracellular. L-histidinal:NAD+ oxidoreductase (EC 1.1.1.23), encoded by CHU_1861 or MetaCyc_GJ83_1863_MONOMER.
- 2 H(+) + NADH(2-) + imidazole-4-acetate ⇌ imidazole-4-acetaldehyde + H2O + NAD(+) in the intracellular. Imidazole acetaldehyde:NAD+ oxidoreductase (EC 1.2.1.3), encoded by CHU_0053 or MetaCyc_GJ83_54_MONOMER.
- H(+) + NADH(2-) + L-histidinal ⇌ L-histidinol(1+) + NAD(+) in the intracellular. L-Histidinol:NAD+ oxidoreductase (EC 1.1.1.23), encoded by CHU_1861 or MetaCyc_GJ83_1863_MONOMER.
- L-histidinol(1+) + phosphate ⇌ L-histidinol phosphate(1-) + H2O in the intracellular. L-Histidinol-phosphate phosphohydrolase (EC 3.1.3.15), encoded by CHU_1270 or MetaCyc_GJ83_1268_MONOMER.
- 3-(imidazol-4-yl)-2-oxopropyl phosphate(2-) + L-glutamate ⇌ L-histidinol phosphate(1-) + 2-oxoglutarate in the intracellular. 5-Amino-2-oxopentanoate:2-oxoglutarate aminotransferase (EC 2.6.1.9), encoded by CHU_1269 or MetaCyc_GJ83_1267_MONOMER.
- H(+) + H2O + 4-oxoglutaramate ⇌ H(+) + NH4(+) + 2-oxoglutarate in the intracellular. R00270, no gene assigned.
- H(+) + H2O + 4-Imidazolone-5-propanoate ⇌ H(+) + formyl-isoglutamine in the intracellular. R04282, no gene assigned.
- H(+) + H2O + 4-Imidazolone-5-propanoate ⇌ H(+) + N-formimidoyl-L-glutamate(1-) in the intracellular. 4-imidazolone-5-propanoate amidohydrolase (EC 3.5.2.7), encoded by MetaCyc_GJ83_2129_MONOMER.
- H2O + N-formimidoyl-L-glutamate(1-) ⇌ formamide + L-glutamate in the intracellular. N-Formimino-L-glutamate formiminohydrolase (EC 3.5.3.8), encoded by CHU_3062 or MetaCyc_GJ83_3056_MONOMER.
- L-glutamate + 5-formimidoyltetrahydrofolate(2-) ⇌ N-formimidoyl-L-glutamate(1-) + (6S)-5,6,7,8-tetrahydrofolate in the intracellular. 5-Formiminotetrahydrofolate:L-glutamate N-formiminotransferase (EC 2.1.2.5, 4.3.1.4), encoded by CHU_3062.
- H(+) + 4-Imidazolone-5-propanoate ⇌ H(+) + H2O + trans-urocanate in the intracellular. 4,5-Dihydro-4-oxo-5-imidazolepropanoate hydro-lyase (EC 4.2.1.49), no gene assigned.

Genes: CHU_3062, MetaCyc_GJ83_3056_MONOMER, CHU_2124, MetaCyc_GJ83_2129_MONOMER, CHU_0053, MetaCyc_GJ83_54_MONOMER, CHU_1862, MetaCyc_GJ83_1864_MONOMER, CHU_1861, MetaCyc_GJ83_1863_MONOMER, CHU_1270, MetaCyc_GJ83_1268_MONOMER, CHU_1269, MetaCyc_GJ83_1267_MONOMER, CHU_1272, MetaCyc_GJ83_1270_MONOMER, CHU_2337, MetaCyc_GJ83_2339_MONOMER, CHU_1273, CHU_1271, MetaCyc_GJ83_1269_MONOMER, MetaCyc_GJ83_1271_MONOMER, CHU_0062, CHU_0146, CHU_0374, CHU_0756, CHU_0963, CHU_1226, CHU_1468, CHU_1514, CHU_1562, CHU_3031, CHU_3050, CHU_3295